Energy Metabolism in Vibrio mediterranei NBRC 15635
Subsystem of EMBL GEMs Vibrio mediterranei NBRC 15635, a genome-scale metabolic model of Vibrio mediterranei NBRC 15635. It holds 3 reactions and 1 gene.
The model file names no subsystems; reactions are grouped by the subsystem or pathway that their identifiers have in BiGG, VMH, KEGG or MetaCyc, so a group may be only a fragment of its pathway.

1. Quinon:iron(III) oxidoreductase (FERIRDe)
   2 Fe3+ [extracellular space] + Ubiquinol [cytosol] => 2 Fe2+ [extracellular space] + 2 H+ [extracellular space] + Ubiquinone [cytosol]

2. Cytochrome b Cytochrome c electron transfer (CYTBCYTC)
   Ferrocytochrome c C42H53FeN8O6S2 + Ferricytochrome c <=> Ferricytochrome b + Ferrocytochrome C  (cytosol)
   Genes: WP_062461464.1

3. Cytochrome b Menaquinone oxidoreductase (CYTBMQOR2pp)
   Menaquinol 8 [cytosol] + 2 Ferricytochrome b [cytosol] => Menaquinone 8 [cytosol] + 2 H+ [periplasm] + 2 Ferrocytochrome c C42H53FeN8O6S2 [cytosol]